Model Exported from COBRA Toolbox (pwendering/COMMIT): genome-scale metabolic model of an organism or community that the file does not name
File Soil522.xml in the GitHub repository pwendering/COMMIT.

The model has 1948 reactions, 1127 metabolites and 1128 genes. Metabolites by compartment: cytosol 988, extracellular space 139.
The model file names no subsystems; reactions are grouped by the subsystem or pathway that their identifiers have in BiGG, VMH, KEGG or MetaCyc, so a group may be only a fragment of its pathway.

Subsystems (reactions, genes):
- Reactions with no subsystem: 1633, 1032
- Transport: 238, 244
- Exchange and demand reactions: 72, 0
- superpathway of phospholipid biosynthesis I (bacteria): 1, 1
- vitamin K-epoxide cycle: 1, 1
- coenzyme B/coenzyme M regeneration V (formate-dependent): 1, 1
- Butanoate metabolism: 1, 2
- ectoine degradation: 1, 1

Biomass reaction BIOMASS_Reaction: 0.00650293 Fe2+ + 0.214074 L-Proline + 0.000557809 Coenzyme A + 0.139553 UTP + 0.00504062 Calcium + 0.0917461 L-Histidine + 0.436303 L-Leucine + 0.245675 L-Threonine + 0.233442 L-Asparagine + 0.000330231 Zinc + 0.000215957 S-Adenosyl-L-methionine + 0.000215957 Pyridoxal 5'-phosphate + 0.000215957 5,10-Methylenetetrahydrofolate + 0.00756142 Fe3+ + 0.409798 L-Valine + 47.0666 H2O + 9.68419e-05 Menaquinol 8 + 0.000669178 Mn2+ + 0.281354 L-Isoleucine + 0.000215957 10-Formyltetrahydrofolate + 0.000215957 Thiamine diphosphate + 0.000215957 Riboflavin + 0.0253397 DATP + 0.59329 Glycine + 52.4155 ATP + 0.497466 L-Alanine + 0.000215957 Flavin adenine dinucleotide oxidized + 0.0261638 DGTP + 0.0261638 DCTP + 0.254849 L-Glutamine + 0.0253397 DTTP + 0.233442 L-Aspartate + 0.00504062 Chloride + 0.000432883 Nicotinamide adenine dinucleotide phosphate + 0.208303 GTP + 0.208977 L-Serine + 0.0886878 L-Cysteine + 0.004201 Sulfate + 0.148832 L-Methionine + 0.129292 CTP + 0.000686609 Cu2+ + 0.00840103 Magnesium + 0.286451 L-Arginine + 0.133541 L-Tyrosine + 0.332324 L-Lysine + 0.000215957 5,6,7,8-Tetrahydrofolate + 0.00177318 Nicotinamide adenine dinucleotide + 0.254849 L-Glutamate + 9.68419e-05 Co2+ + 0.0550478 L-Tryptophan + 0.189029 Potassium + 0.179414 L-Phenylalanine + 0.0968419 Undecaprenyl-diphospho-N-acetylmuramoyl-(N-acetylglucosamine)-L-ala-D-glu-meso-2,6-diaminopimeloyl-D-ala-D-ala => 52.2462 H+ + 0.749462 Diphosphate + 52.2462 ADP + 52.242 Phosphate + Biomass